Glycine, serine and threonine metabolism in an organism or community that the file does not name
Subsystem of SRR9206214.asm1 (Gibbons-Lab/2021_microbiome_course_data), a genome-scale metabolic model of an organism or community that the file does not name. It holds 8 reactions and 9 genes.
The model file names no subsystems; reactions are grouped by the subsystem or pathway that their identifiers have in BiGG, VMH, KEGG or MetaCyc, so a group may be only a fragment of its pathway.

1. ALAS
   Glycine + H+ + Succinyl-CoA <-> 5-Amino-4-oxopentanoate + CO2 + Coenzyme A  (cytosol)

2. CHOLD3
   Choline + Nicotinamide adenine dinucleotide phosphate -> Betaine aldehyde + H+ + Nicotinamide adenine dinucleotide phosphate - reduced  (cytosol)
   Genes: k141_13_168

3. BEF
   Betaine aldehyde + Flavin adenine dinucleotide oxidized + H2O -> Flavin adenine dinucleotide reduced + Glycine betaine + H+  (cytosol)

4. Glycine-cleavage complex, EC 1.4.4.2
   Glycine + H+ + Lipoylprotein S2X -> S Aminomethyldihydrolipoylprotein CH6NS2X + CO2  (cytosol)
   Genes: k141_62_48 or (k141_47_52 and k141_62_48) or (k141_62_48 and k141_84_89) or (k141_47_52 and k141_49_236 and k141_62_48)
   KEGG R03425; MetaNetX MNXR100067

5. 2-Oxobutanoate dehydrogenase, cytosolic
   2-Oxobutanoate + Coenzyme A + Nicotinamide adenine dinucleotide -> CO2 + Nicotinamide adenine dinucleotide - reduced + Propanoyl-CoA  (cytosol)
   Genes: (k141_36_7 and k141_62_218) or (k141_49_236 and k141_62_218)
   Rhea 33223, 33224; MetaNetX MNXR102133

6. SERDA
   L-Serine -> 2-aminoprop-2-enoate + H2O + H+  (cytosol)
   Genes: k141_84_170

7. APDH
   2-aminoprop-2-enoate + H2O + H+ -> Ammonium + Pyruvate  (cytosol)

8. Serine racemase, EC 5.1.1.10, 5.1.1.18
   L-Serine <-> D-Serine  (cytosol)
   Genes: k141_33_25
   Rhea 10980, 10981; KEGG R00589; MetaNetX MNXR104348